GDP-mannose biosynthesis in an organism or community that the file does not name
Subsystem of bin_023 (David-Lee86/min-com-choc), a genome-scale metabolic model of an organism or community that the file does not name. It holds 4 reactions and 5 genes.

1. phosphomannomutase (PHOSMANMUT-RXN)
   D-mannopyranose 6-phosphate → α-D-mannose 1-phosphate  (cytosol)
   Genes: (bin_023_contig8_11741_11971_+) or (bin_023_contig8_10987_11364_+) or (bin_023_contig8_11547_11741_+)

2. GTP:alpha-D-mannose-1-phosphate guanylyltransferase (2.7.7.13-RXN)
   H+ + α-D-mannose 1-phosphate + GTP → GDP-α-D-mannose + diphosphate  (cytosol)

3. beta-D-Glucose 6-phosphate ketol-isomerase (PGLUCISOM-RXN)
   α-D-glucose 6-phosphate ⇌ β-D-fructofuranose 6-phosphate  (cytosol)
   Genes: bin_023_contig86_28920_30569_+

4. D-mannose-6-phosphate aldose-ketose-isomerase (MANNPISOM-RXN)
   D-mannopyranose 6-phosphate ⇌ β-D-fructofuranose 6-phosphate  (cytosol)
   Genes: bin_023_contig35_27542_28606_+